One subsystem of AGORA2 Escherichia coli p0305293 10, a genome-scale metabolic model of Escherichia coli p0305293 10, version 2.01: 28 reactions and 23 genes.

reaction | equation | compartment | EC | gene rule | PMID
5-dehydro-D-gluconate reductase | 5-Dehydro-D-gluconate + proton + Nicotinamide adenine dinucleotide phosphate - reduced <-> D-gluconate + Nicotinamide adenine dinucleotide phosphate | cytosol | 1.1.1.69 | - | -
gluconokinase | ATP + D-gluconate -> 6-Phospho-D-gluconate + ADP + proton | cytosol | 2.7.1.12 | ECP030529310_RS05225 | -
6-phosphogluconate dehydratase | 6-Phospho-D-gluconate -> 2-Dehydro-3-deoxy-D-gluconate 6-phosphate + Water | cytosol | 4.2.1.12 | 1116098.3.2451_2.peg | -
2-dehydro-3-deoxy-phosphogluconate aldolase | 2-Dehydro-3-deoxy-D-gluconate 6-phosphate -> Glyceraldehyde 3-phosphate + Pyruvate | cytosol | 4.1.2.14 | - | -
2-Deoxy-D-ribose-5-phosphate acetaldehyde-lyase | 2-deoxy-D-ribose 5-phosphate(2-) <-> Acetaldehyde + Glyceraldehyde 3-phosphate | cytosol | 4.1.2.4 | ECP030529310_RS00135 | -
Transaldolase | Glyceraldehyde 3-phosphate + Sedoheptulose 7-phosphate <-> D-Erythrose 4-phosphate + D-Fructose 6-phosphate | cytosol | 2.2.1.2 | 1116098.3.3006_41.peg or 1116098.3.414_41.peg | -
Sedoheptulose 1,7-bisphosphate D-glyceraldehyde-3-phosphate-lyase | Sedoheptulose 1,7-bisphosphate <-> Dihydroxyacetone phosphate + D-Erythrose 4-phosphate | cytosol | 4.1.2.13 | ECP030529310_RS07755 or ECP030529310_RS11600 | -
Transketolase | D-Erythrose 4-phosphate + D-xylulose 5-phosphate(2-) <-> D-Fructose 6-phosphate + Glyceraldehyde 3-phosphate | cytosol | 2.2.1.1 | 1116098.3.3007_42.peg or 1116098.3.3508_42.peg | -
Transketolase | alpha-D-Ribose 5-phosphate + D-xylulose 5-phosphate(2-) <-> Glyceraldehyde 3-phosphate + Sedoheptulose 7-phosphate | cytosol | 2.2.1.1 | 1116098.3.3007_42.peg or 1116098.3.3508_42.peg | -
ATPSedoheptulose 7-phosphate 1-phosphotransferase | ATP + Sedoheptulose 7-phosphate -> ADP + proton + Sedoheptulose 1,7-bisphosphate | cytosol | 2.7.1.11 | ECP030529310_RS17975 | -
Phosphogluconate Dehydrogenase | 6-Phospho-D-gluconate + Nicotinamide adenine dinucleotide phosphate -> Carbon dioxide + Nicotinamide adenine dinucleotide phosphate - reduced + D-ribulose 5-phosphate(2-) | cytosol | 1.1.1.351, 1.1.1.44 | 1116098.3.2595_18.peg | -
Ribulose 5-Phosphate 3-Epimerase | D-ribulose 5-phosphate(2-) <-> D-xylulose 5-phosphate(2-) | cytosol | 5.1.3.1 | ECP030529310_RS05485 | -
Ribose-5-Phosphate Isomerase | alpha-D-Ribose 5-phosphate <-> D-ribulose 5-phosphate(2-) | cytosol | 5.3.1.6 | 1116098.3.3482_39.peg or 1116098.3.4737_40.peg | -
Deoxyribokinase | ATP + 2-deoxy-D-ribose -> 2-deoxy-D-ribose 5-phosphate(2-) + ADP + proton | cytosol | 2.7.1.15 | ECP030529310_RS03580 | -
2-Deoxy-D-Ribose 1-Phosphate 1, 5-Phosphomutase Ec:5.4.2.7 | 2-Deoxy-D-ribose 1-phosphate <-> 2-deoxy-D-ribose 5-phosphate(2-) | cytosol | 5.4.2.7 | ECP030529310_RS00125 | -
beta-D-Glucose-6-phosphateNADP+ 1-oxoreductase | beta-D-glucose 6-phosphate + Nicotinamide adenine dinucleotide phosphate <-> 6-phospho-D-glucono-1,5-lactone + proton + Nicotinamide adenine dinucleotide phosphate - reduced | cytosol | 1.1.1.49 | 1116098.3.2452_46.peg | -
6-Phosphogluconolactonase | 6-phospho-D-glucono-1,5-lactone + Water -> 6-Phospho-D-gluconate + proton | cytosol | 3.1.1.31 | 1116098.3.1146_32.peg | -
glucose 6-phosphate dehydrogenase | D-Glucose 6-phosphate + Nicotinamide adenine dinucleotide phosphate -> 6-phospho-D-glucono-1,5-lactone + proton + Nicotinamide adenine dinucleotide phosphate - reduced | cytosol | - | 1116098.3.2452_46.peg | -
Glucose dehydrogenase (ubiquinone-8 as acceptor), periplasmatic | D-glucose [periplasm] + Water [periplasm] + Ubiquinone-8 [cytosol] -> D-gluconate [periplasm] + proton [periplasm] + Ubiquinol-8 [cytosol] | several | - | - | -
beta-D-Glucose:quinone 1-oxoreductase (menaquinone) | beta D-glucose + Menaquinone 8 <-> Gluconolactone + Menaquinol 8 | cytosol | - | 1116098.3.526_17.peg | -
beta-D-Glucose:quinone 1-oxoreductase (ubiquinone), irreversible | beta D-glucose + Ubiquinone-8 -> Gluconolactone + Ubiquinol-8 | cytosol | - | 1116098.3.526_17.peg | -
L-idonate 5-dehydrogenase | 5-Dehydro-D-gluconate + proton + Nicotinamide adenine dinucleotide - reduced <-> L-Idonate + Nicotinamide adenine dinucleotide | cytosol | 1.1.1.264 | - | -
Phosphopentomutase | alpha-D-Ribose 1-phosphate <-> alpha-D-Ribose 5-phosphate | cytosol | 5.4.2.-, 5.4.2.2, 5.4.2.7 | ECP030529310_RS00125 | -
Phosphoribosylpyrophosphate Synthetase | ATP + alpha-D-Ribose 5-phosphate <-> AMP + proton + 5-Phospho-alpha-D-ribose 1-diphosphate | cytosol | 2.7.6.1 | ECP030529310_RS16025 | -
Ribokinase | ATP + D-ribose -> ADP + proton + alpha-D-Ribose 5-phosphate | cytosol | 2.7.1.15 | ECP030529310_RS03580 | -
D-Ribulokinase | ATP + D-ribulose -> ADP + proton + D-ribulose 5-phosphate(2-) | cytosol | 2.7.1.47 | ECP030529310_RS21810 or ECP030529310_RS08385 | -
L-ribulokinase (L-ribulose) | ATP + L-Ribulose -> ADP + proton + L-Ribulose 5-phosphate | cytosol | 2.7.1.16 | ECP030529310_RS21810 | -
Xylulokinase | ATP + D-xylulose -> ADP + proton + D-xylulose 5-phosphate(2-) | cytosol | 2.7.1.17 | ECP030529310_RS04405 | -

Genes: ECP030529310_RS03580, ECP030529310_RS00135, 1116098.3.2451_2.peg, ECP030529310_RS07755, ECP030529310_RS11600, 1116098.3.2452_46.peg, 1116098.3.2595_18.peg, ECP030529310_RS05225, 1116098.3.526_17.peg, ECP030529310_RS17975, 1116098.3.1146_32.peg, ECP030529310_RS00125, ECP030529310_RS16025, ECP030529310_RS21810, ECP030529310_RS08385, ECP030529310_RS05485, 1116098.3.3482_39.peg, 1116098.3.4737_40.peg, 1116098.3.3006_41.peg, 1116098.3.414_41.peg, 1116098.3.3007_42.peg, 1116098.3.3508_42.peg, ECP030529310_RS04405

Subsystem: Pentose phosphate pathway